A KEGG organism pathway
Organism: Enterobacter sp. E20 (Prokaryotes > Bacteria > Enterobacteria > Enterobacter)
The steps and any description are KEGG's general ones. This genome's genes are matched to them by orthology.
Only part of this genome's gene assignments is listed here.

Reactions:
* L-Asparagine => L-Aspartate. L-Asparagine + H2O <=> L-Aspartate + Ammonia (R00485, EC 3.5.1.1). Catalysed by L-asparaginase: ansA (NI40_009040); L-asparaginase / beta-aspartyl-peptidase: NI40_006595.
* Dhurrin => (S)-4-Hydroxymandelonitrile. Dhurrin + H2O <=> (S)-4-Hydroxymandelonitrile + beta-D-Glucose (R10035, EC 3.2.1.21). Catalysed by beta-glucosidase: NI40_014975.
* Glycine <=> L-Serine. 5,10-Methylenetetrahydrofolate + Glycine + H2O <=> Tetrahydrofolate + L-Serine (R00945, EC 2.1.2.1). Catalysed by glycine hydroxymethyltransferase: NI40_016595.
* Prunasin => Mandelonitrile. Prunasin + H2O <=> Mandelonitrile + D-Glucose (R02558, EC 3.2.1.21). Catalysed by beta-glucosidase: NI40_014975.
* Amygdalin => Prunasin. Prunasin + D-Glucose <=> Amygdalin + H2O (R02985, EC 3.2.1.21). Catalysed by beta-glucosidase: NI40_014975.
* Lotaustralin => (2R)-2-Hydroxy-2-methylbutanenitrile. Lotaustralin + H2O <=> (2R)-2-Hydroxy-2-methylbutanenitrile + beta-D-Glucose (R10039, EC 3.2.1.21). Catalysed by beta-glucosidase: NI40_014975.
* Linamarin => Acetone cyanohydrin. Linamarin + H2O <=> Acetone cyanohydrin + beta-D-Glucose (R10040, EC 3.2.1.21). Catalysed by beta-glucosidase: NI40_014975.

This pathway is Cyanoamino acid metabolism - Enterobacter sp. E20.
KEGG pathway enx00460
Class: Metabolism > Metabolism of other amino acids
